Organism: Homo sapiens
Category: Metabolite Pathway / Metabolic

Description:
A triglyceride (TG, triacylglycerol, TAG, or triacylglyceride) is an ester derived from glycerol and three fatty acids. Triglycerides are the main constituents of body fat in humans and other animals, as well as vegetable fat. They are also present in the blood to enable the bidirectional transference of adipose fat and blood glucose from the liver, and are a major component of human skin oils. (Wikipedia) De novo biosynthesis of triglycerides is also known as the phosphatidic acid pathway, and it is mainly associated with the liver and adipose tissue. All membrane-localized enzymes are coloured dark green in the image. First, dihydroxyacetone phosphate (or glycerone phosphate) from glycolysis is used by the cytosolic enzyme glycerol-3-phosphate dehydrogenase [NAD(+)] to synthesize sn-glycerol 3-phosphate. Second, the mitochondrial outer membrane enzyme glycerol-3-phosphate acyltransferase esterifies an acyl-group to the sn-1 position of sn-glycerol 3-phosphate to form 1-acyl-sn-glycerol 3-phosphate (lysophosphatidic acid or LPA). The next three steps are localized to the endoplasmic reticulum membrane. The enzyme 1-acyl-sn-glycerol-3-phosphate acyltransferase converts LPA into phosphatidic acid (1,2-diacyl-sn-glycerol 3-phosphate) by esterifying an acyl-group to the sn-2 position of the glycerol backbone. Next, magnesium-dependent phosphatidate phosphatase catalyzes the conversion of phosphatidic acid into diacylglycerol. Last, the enzyme diacylglycerol O-acyltransferase synthesizes triacylglycerol from diacylglycerol and a fatty acyl-CoA.

Reactions:
1. NADH + Dihydroxyacetone phosphate + Hydrogen Ion => NAD + Glycerol 3-phosphate; enzyme: Glycerol-3-phosphate dehydrogenase [NAD(+)], cytoplasmic (GPD1)
2. Anteisoheneicosanoyl-CoA + Glycerol 3-phosphate => Coenzyme A + LPA(a-21:0/0:0); enzyme: Glycerol-3-phosphate acyltransferase 1, mitochondrial (GPAM)
3. Heptadecanoyl-CoA + LPA(a-21:0/0:0) => Coenzyme A + PA(a-21:0/17:0); enzyme: 1-acyl-sn-glycerol-3-phosphate acyltransferase alpha (AGPAT1)
4. Water + PA(a-21:0/17:0) => DG(a-21:0/17:0/0:0) + Phosphate; enzyme: Phosphatidate phosphatase LPIN1 (LPIN1)
5. Anteisotridecanoyl-CoA + DG(a-21:0/17:0/0:0) => Coenzyme A + TG(a-21:0/17:0/a-13:0); enzyme: Diacylglycerol O-acyltransferase 1 (DGAT1)

Linked pathways:
Glycolysis via Dihydroxyacetone phosphate

Proteins:
Glycerol-3-phosphate acyltransferase 1, mitochondrial (GPAM, Q9HCL2); Glycerol-3-phosphate dehydrogenase [NAD(+)], cytoplasmic (GPD1, P21695); 1-acyl-sn-glycerol-3-phosphate acyltransferase alpha (AGPAT1, Q99943); Diacylglycerol O-acyltransferase 1 (DGAT1, O75907); Phosphatidate phosphatase LPIN1 (LPIN1, Q14693)

Metabolites:
Anteisoheneicosanoyl-CoA; Anteisotridecanoyl-CoA; Coenzyme A; DG(a-21:0/17:0/0:0); Dihydroxyacetone phosphate; Glycerol 3-phosphate; Heptadecanoyl-CoA; Hydrogen Ion; LPA(a-21:0/0:0); NAD; NADH; PA(a-21:0/17:0); Phosphate; TG(a-21:0/17:0/a-13:0); Water

References:
PMID 18238778, PMID 21873652, PMID 16214399, PMID 8944226, PMID 24549054, PMID 7772607, PMID 14702039, PMID 17974005

Pathway: De Novo Triacylglycerol Biosynthesis TG(a-21:0/17:0/a-13:0) (SMP0038052, PW038956)